AGORA2 Escherichia coli 4 1 47FAA: genome-scale metabolic model of Escherichia coli 4 1 47FAA (version 2.01)
AGORA2 reconstructs the metabolism of human-associated microbes: drafts from KBase/ModelSEED refined with the DEMETER pipeline (Heinken et al. 2023, PMID 36658342).

The model has 3186 reactions, 2611 metabolites and 986 genes. Metabolites by compartment: cytosol 1503, extracellular space 554, periplasm 554.

Subsystems (reactions, genes):
- Transport, periplasmatic: 1141, 0
- Exchange/demand reaction: 576, 108
- Glycerophospholipid metabolism: 191, 33
- Drug metabolism: 185, 4
- Fatty acid synthesis: 126, 10
- Nucleotide interconversion: 77, 54
- Cell wall biosynthesis: 36, 24
- Reactions with no subsystem: 36, 11
- Arginine and proline metabolism: 35, 31
- Glycolysis/gluconeogenesis: 32, 45
- Valine, leucine, and isoleucine metabolism: 30, 32
- Lipopolysaccharide biosynthesis: 30, 24
- Ubiquinone and other terpenoid-quinone biosynthesis: 28, 18
- Citric acid cycle: 25, 37
- Phenylalanine metabolism: 25, 27
- Pentose phosphate pathway: 25, 21
- Pyruvate metabolism: 24, 41
- Folate metabolism: 24, 20
- Pyrimidine synthesis: 23, 17
- Vitamin B12 metabolism: 21, 15
- Glycine, serine, alanine, and threonine metabolism: 21, 31
- Methionine and cysteine metabolism: 20, 24
- Peptide metabolism: 18, 7
- NAD metabolism: 18, 18
- Fructose and mannose metabolism: 18, 18
- Pentose and glucuronate interconversions: 17, 18
- Biotin metabolism: 17, 9
- Starch and sucrose metabolism: 17, 18
- Glyoxylate and dicarboxylate metabolism: 17, 29
- Terpenoid backbone biosynthesis: 16, 9
- Lysine metabolism: 15, 13
- Purine catabolism: 15, 19
- Tyrosine metabolism: 14, 16
- Vitamin B6 metabolism: 14, 14
- Thiamine metabolism: 14, 14
- Vitamin B2 metabolism: 14, 17
- Aminosugar metabolism: 13, 13
- Purine synthesis: 13, 12
- Propanoate metabolism: 12, 21
- CoA synthesis: 12, 10
- Histidine metabolism: 12, 9
- Pyrimidine catabolism: 12, 9
- Tryptophan metabolism: 11, 14
- Galactose metabolism: 11, 12
- Glutamate metabolism: 10, 17
- Fatty acid oxidation: 10, 8
- Alanine and aspartate metabolism: 10, 16
- Heme synthesis: 9, 8
- Butanoate metabolism: 8, 10
- Glutathione metabolism: 8, 12
- Urea cycle: 7, 10
- Sulfur metabolism: 7, 10
- Ascorbate and aldarate metabolism: 6, 4
- Nitrogen metabolism: 6, 3
- Unassigned: 5, 5
- Nucleotide salvage pathway: 4, 4
- Others: 4, 4
- Cholesterol metabolism: 4, 3
- Bile acid metabolism: 3, 0
- Tetrahydrobiopterin metabolism: 3, 2
- Plant polysaccharide degradation: 3, 1
- Inositol phosphate metabolism: 3, 1
- ROS detoxification: 3, 7
- Benzoate degradation: 2, 1
- Aminobenzoate degradation: 2, 2
- Methane metabolism: 2, 2
- Beta-alanine metabolism: 2, 2
- Biosynthesis of siderophore group nonribosomal peptides: 2, 2
- Nucleotide sugar metabolism: 2, 2
- tRNA Charging: 2, 2
- Carbon fixation pathways in prokaryotes: 1, 3
- Heparan sulfate degradation: 1, 1
- Miscellaneous: 1, 2
- Squalene and cholesterol synthesis: 1, 1
- Oxidative phosphorylation: 1, 1
- Lipoate metabolism: 1, 2
- Selenoamino acid metabolism: 1, 1
- Naphthalene degradation: 1, 3